One subsystem of Path2Models BMID000000142329, a genome-scale metabolic model of Chlamydia trachomatis L2b/8200/07: 13 reactions and 7 genes.
The model assigns no subsystems; reactions are grouped by the KEGG pathway of their KEGG reaction, so a group may be only a fragment of its pathway. Arrows are two-way because the pipeline did not curate directions.

reaction | equation | compartment | EC | gene rule | PMID
Biotinyl-5'-AMP:apo-[carboxylase] ligase (AMP-forming) | H(+) + AMP + Holo-[carboxylase] ⇌ biotinyl-5'-AMP + Apo-[carboxylase] | intracellular | 6.3.4.10, 6.3.4.11, 6.3.4.15, 6.3.4.9 | L2B8200_00765 | -
biotin:CoA ligase (AMP-forming) | H(+) + ATP + biotin ⇌ diphosphate(3-) + biotinyl-5'-AMP | intracellular | 6.2.1.11, 6.3.4.10, 6.3.4.11, 6.3.4.15, 6.3.4.9 | L2B8200_00765 | -
6-Carboxyhyxanoate:CoA ligase (AMP-forming) | diphosphate(3-) + AMP + pimeloyl-CoA(5-) ⇌ CoA + pimelate(2-) + ATP | intracellular | 6.2.1.14 | MetaCyc_GJU4_826_MONOMER | -
3-hydroxyglutaryl-[acp]-methyl-ester:NADP+ oxidoreductase | H(+) + NADPH + 3-Ketoglutaryl-[acp] methyl ester ⇌ NADP(+) + 3-Hydroxyglutaryl-[acp] methyl ester | intracellular | 1.1.1.100 | L2B8200_00242 | -
3-hydroxyglutaryl-[acp]-methyl-ester hydro-lyase | H2O + Enoylglutaryl-[acp] methyl ester ⇌ 3-Hydroxyglutaryl-[acp] methyl ester | intracellular | 4.2.1.59 | L2B8200_00558 | -
glutaryl-[acp]-methyl-ester:NADP+ oxidoreductase | H(+) + NADPH + Enoylglutaryl-[acp] methyl ester ⇌ NADP(+) + Glutaryl-[acp] methyl ester | intracellular | 1.3.1.10 | L2B8200_00105 | -
glutaryl-[acp]-methyl-ester:malonyl-[acyl-carrier protein] C-acyltransferase (decarboxylating) | CO(2) + holo-[acyl-carrier protein] + 3-Ketopimeloyl-[acp] methyl ester ⇌ carboxyacetyl-[acyl-carrier protein] + Glutaryl-[acp] methyl ester | intracellular | 2.3.1.179, 2.3.1.41 | L2B8200_00818 | -
malonyl-[acyl-carrier protein]-methyl-ester:malonyl-[acyl-carrier protein] C-acyltransferase | CO(2) + holo-[acyl-carrier protein] + 3-Ketoglutaryl-[acp] methyl ester ⇌ carboxyacetyl-[acyl-carrier protein] + Malonyl-[acp] methyl ester | intracellular | 2.3.1.179, 2.3.1.41 | L2B8200_00818 | -
3-hydroxypimeloyl-[acp]-methyl-ester:NADP+ oxidoreductase | H(+) + NADPH + 3-Ketopimeloyl-[acp] methyl ester ⇌ NADP(+) + 3-Hydroxypimeloyl-[acp] methyl ester | intracellular | 1.1.1.100 | L2B8200_00242 | -
3-hydroxypimeloyl-[acp]-methyl-ester hydro-lyase | H2O + Enoylpimeloyl-[acp] methyl ester ⇌ 3-Hydroxypimeloyl-[acp] methyl ester | intracellular | 4.2.1.59 | L2B8200_00558 | -
pimelyl-[acyl-carrier protein]-methyl-ester:NADP+ oxidoreductase | H(+) + NADPH + Enoylpimeloyl-[acp] methyl ester ⇌ Pimelyl-[acyl-carrier protein] methyl ester + NADP(+) | intracellular | 1.3.1.10 | L2B8200_00105 | -
6-Carboxyhexanoyl-CoA:L-alanine C-carboxyhexanoyltransferase (decarboxylating) | H(+) + L-alanine zwitterion + pimeloyl-CoA(5-) ⇌ 8-amino-7-oxononanoic acid zwitterion + CoA + CO(2) | intracellular | 2.3.1.47 | L2B8200_00825 or MetaCyc_GJU4_826_MONOMER | -
RXN-11484.c | 8-amino-7-oxononanoic acid zwitterion + CO(2) + holo-[acyl-carrier protein] ⇌ Pimelyl-[acyl-carrier protein] + L-alanine zwitterion | intracellular | 2.3.1.47 | L2B8200_00825 | -

Subsystem: Biotin metabolism